inulin degradation in an organism or community that the file does not name
Subsystem of GCA_003479805.1 (dienerlab/2026_strain_course), a genome-scale metabolic model of an organism or community that the file does not name. It holds 6 reactions and 1 gene.

1. Raffinose fructohydrolase (rxn01737_c0), EC 3.2.1.26, 3.2.1.48
   H2O + Melitose → D-Fructose + Melibiose  (cytosol)
   Genes: QUHV01000004_1_46

2. Stachyose fructohydrolase (rxn02597_c0), EC 3.2.1.26, 3.2.1.48
   H2O + Stachyose → D-Fructose + Manninotriose  (cytosol)
   Genes: QUHV01000004_1_46

3. Sucrose 6-phosphate fructohydrolase (rxn02760_c0), EC 3.2.1.26, 3.2.1.48
   H2O + 6-Phosphosucrose → D-glucose-6-phosphate + D-Fructose  (cytosol)
   Genes: QUHV01000004_1_46

4. sucrose alpha-glucohydrolase (rxn15069_c0), EC 3.2.1.26, 3.2.1.48
   H2O + Sucrose → ALPHA-D-GLUCOSE + FRUCTOSE  (cytosol)
   Genes: QUHV01000004_1_46

5. R06102 (rxn15584_c0), EC 3.2.1.26, 3.2.1.48
   H2O + 6-Phosphosucrose → 6-O-phosphonato-alpha-D-glucopyranose + FRUCTOSE  (cytosol)
   Genes: QUHV01000004_1_46

6. sucrose alpha-glucohydrolase (rxn33485_c0), EC 3.2.1.26, 3.2.1.48
   H2O + Sucrose → D-Fructose + ALPHA-D-GLUCOSE  (cytosol)
   Genes: QUHV01000004_1_46